Metabolic pathways - Litorivicinus lipolyticus (part 2 of 7)
KEGG pathway llp01100
Organism: Litorivicinus lipolyticus (Prokaryotes > Bacteria > other Gammaproteobacteria > Litorivicinus)
Derived from the reference map by orthology, which does not show that the pathway is active here.

[Histidine biosynthesis, PRPP => histidine (module M00026, complete in this genome)]
1. 5-Phospho-alpha-D-ribose 1-diphosphate <=> 1-(5-Phospho-D-ribosyl)-ATP. 1-(5-Phospho-D-ribosyl)-ATP + Diphosphate <=> ATP + 5-Phospho-alpha-D-ribose 1-diphosphate (R01071, EC 2.4.2.17). Catalysed by ATP phosphoribosyltransferase: GH975_10480; ATP phosphoribosyltransferase regulatory subunit: GH975_01880.
2. 1-(5-Phospho-D-ribosyl)-ATP <=> Phosphoribosyl-AMP. 1-(5-Phospho-D-ribosyl)-ATP + H2O <=> Phosphoribosyl-AMP + Diphosphate (R04035, EC 3.6.1.31). Catalysed by phosphoribosyl-ATP pyrophosphohydrolase: GH975_01525.
3. Phosphoribosyl-AMP <=> 5-(5-Phospho-D-ribosylaminoformimino)-1-(5-phosphoribosyl)-imidazole-4-carboxamide. Phosphoribosyl-AMP + H2O <=> 5-(5-Phospho-D-ribosylaminoformimino)-1-(5-phosphoribosyl)-imidazole-4-carboxamide (R04037, EC 3.5.4.19). Catalysed by phosphoribosyl-AMP cyclohydrolase: hisI (GH975_01530).
4. 5-(5-Phospho-D-ribosylaminoformimino)-1-(5-phosphoribosyl)-imidazole-4-carboxamide <=> N-(5'-Phospho-D-1'-ribulosylformimino)-5-amino-1-(5''-phospho-D-ribosyl)-4-imidazolecarboxamide (R04640, EC 5.3.1.16). Catalysed by phosphoribosylformimino-5-aminoimidazole carboxamide ribotide isomerase: hisA (GH975_11900).
5. N-(5'-Phospho-D-1'-ribulosylformimino)-5-amino-1-(5''-phospho-D-ribosyl)-4-imidazolecarboxamide <=> D-erythro-1-(Imidazol-4-yl)glycerol 3-phosphate. N-(5'-Phospho-D-1'-ribulosylformimino)-5-amino-1-(5''-phospho-D-ribosyl)-4-imidazolecarboxamide + L-Glutamine <=> D-erythro-1-(Imidazol-4-yl)glycerol 3-phosphate + 1-(5'-Phosphoribosyl)-5-amino-4-imidazolecarboxamide + L-Glutamate (R04558, EC 4.3.2.10). Catalysed by imidazole glycerol-phosphate synthase subunit HisF: hisF (GH975_11895); imidazole glycerol-phosphate synthase subunit HisH: hisH (GH975_11905).
6. D-erythro-1-(Imidazol-4-yl)glycerol 3-phosphate <=> 3-(Imidazol-4-yl)-2-oxopropyl phosphate. D-erythro-1-(Imidazol-4-yl)glycerol 3-phosphate <=> 3-(Imidazol-4-yl)-2-oxopropyl phosphate + H2O (R03457, EC 4.2.1.19). Catalysed by imidazoleglycerol-phosphate dehydratase: hisB (GH975_11910).
7. 3-(Imidazol-4-yl)-2-oxopropyl phosphate <=> L-Histidinol phosphate. L-Histidinol phosphate + 2-Oxoglutarate <=> 3-(Imidazol-4-yl)-2-oxopropyl phosphate + L-Glutamate (R03243, EC 2.6.1.9). Catalysed by histidinol-phosphate aminotransferase: GH975_10470.
8. L-Histidinol phosphate <=> L-Histidinol. Reaction R03013. No gene is listed for this step.
9. L-Histidinol <=> L-Histidinal. L-Histidinol + NAD+ <=> L-Histidinal + NADH + H+ (R03012, EC 1.1.1.23). Catalysed by histidinol dehydrogenase: hisD (GH975_10475).
10. L-Histidinal <=> L-Histidine. L-Histidinal + H2O + NAD+ <=> L-Histidine + NADH + H+ (R01163, EC 1.1.1.23). Catalysed by histidinol dehydrogenase: hisD.

[Deoxyribonucleotide biosynthesis, ADP/GDP/CDP/UDP => dATP/dGTP/dCTP/dUTP (module M00053, complete in this genome)]
1. ADP <=> dADP. dADP + Thioredoxin disulfide + H2O <=> Thioredoxin + ADP (R02017, EC 1.17.4.1). Catalysed by ribonucleoside-diphosphate reductase alpha chain: GH975_03555; ribonucleoside-diphosphate reductase beta chain: GH975_03550.
2. dADP <=> dATP. ATP + dADP <=> ADP + dATP (R01137, EC 2.7.4.6). Catalysed by nucleoside-diphosphate kinase: GH975_03690.
3. New starting compound: GDP <=> dGDP. dGDP + Thioredoxin disulfide + H2O <=> GDP + Thioredoxin (R02019, EC 1.17.4.1). Catalysed by ribonucleoside-diphosphate reductase alpha chain: GH975_03555; ribonucleoside-diphosphate reductase beta chain: GH975_03550.
4. dGDP <=> dGTP. ATP + dGDP <=> ADP + dGTP (R01857, EC 2.7.4.6). Catalysed by nucleoside-diphosphate kinase: GH975_03690.
5. New starting compound: CDP <=> dCDP. dCDP + Thioredoxin disulfide + H2O <=> Thioredoxin + CDP (R02024, EC 1.17.4.1). Catalysed by ribonucleoside-diphosphate reductase alpha chain: GH975_03555; ribonucleoside-diphosphate reductase beta chain: GH975_03550.
6. dCDP <=> dCTP. ATP + dCDP <=> ADP + dCTP (R02326, EC 2.7.4.6). Catalysed by nucleoside-diphosphate kinase: GH975_03690.
7. New starting compound: UDP <=> dUDP. dUDP + Thioredoxin disulfide + H2O <=> Thioredoxin + UDP (R02018, EC 1.17.4.1). Catalysed by ribonucleoside-diphosphate reductase alpha chain: GH975_03555; ribonucleoside-diphosphate reductase beta chain: GH975_03550.
8. dUDP <=> dUTP. ATP + dUDP <=> ADP + dUTP (R02331, EC 2.7.4.6). Catalysed by nucleoside-diphosphate kinase: GH975_03690.

[Siroheme biosynthesis, glutamyl-tRNA => siroheme (module M00846, complete in this genome)]
1. L-Glutamyl-tRNA(Glu) <=> (S)-4-Amino-5-oxopentanoate. Reaction R04109 (GH975_10655), as in step 2 of module M00121.
2. (S)-4-Amino-5-oxopentanoate <=> 5-Aminolevulinate. Reaction R02272 (hemL), as in step 3 of module M00121.
3. 5-Aminolevulinate <=> Porphobilinogen. Reaction R00036 (hemB), as in step 4 of module M00121.
4. Porphobilinogen <=> Hydroxymethylbilane. Reaction R00084 (hemC), as in step 5 of module M00121.
5. Hydroxymethylbilane <=> Uroporphyrinogen III. Reaction R03165 (GH975_00235), as in step 6 of module M00121.
6. Uroporphyrinogen III <=> Precorrin 2. 2 S-Adenosyl-L-methionine + Uroporphyrinogen III <=> 2 S-Adenosyl-L-homocysteine + Precorrin 2 (R03194, EC 2.1.1.107). Catalysed by uroporphyrin-III C-methyltransferase / precorrin-2 dehydrogenase / sirohydrochlorin ferrochelatase: cobA (GH975_04165); uroporphyrin-III C-methyltransferase: GH975_09575; uroporphyrin-III C-methyltransferase: GH975_00230.
7. Precorrin 2 <=> Sirohydrochlorin. Precorrin 2 + NAD+ <=> Sirohydrochlorin + NADH + H+ (R03947, EC 1.3.1.76). Catalysed by uroporphyrin-III C-methyltransferase / precorrin-2 dehydrogenase / sirohydrochlorin ferrochelatase: cobA.
8. Sirohydrochlorin <=> Siroheme. Siroheme + 2 H+ <=> Fe2+ + Sirohydrochlorin (R02864, EC 4.99.1.4). Catalysed by uroporphyrin-III C-methyltransferase / precorrin-2 dehydrogenase / sirohydrochlorin ferrochelatase: cobA.

[PreQ1 biosynthesis, GTP => 7-Aminomethyl-7-deazaguanine (module M00988, complete in this genome)]
1. GTP <=> Formamidopyrimidine nucleoside triphosphate. GTP + H2O <=> Formamidopyrimidine nucleoside triphosphate (R00428, EC 3.5.4.16). Catalysed by GTP cyclohydrolase IA: folE (GH975_03855).
2. Formamidopyrimidine nucleoside triphosphate <=> 2,5-Diaminopyrimidine nucleoside triphosphate. Formamidopyrimidine nucleoside triphosphate + H2O <=> 2,5-Diaminopyrimidine nucleoside triphosphate + Formate (R05046, EC 3.5.4.16). Catalysed by GTP cyclohydrolase IA: folE.
3. 2,5-Diaminopyrimidine nucleoside triphosphate <=> 2,5-Diamino-6-(5'-triphosphoryl-3',4'-trihydroxy-2'-oxopentyl)-amino-4-oxopyrimidine (R05048, EC 3.5.4.16). Catalysed by GTP cyclohydrolase IA: folE.
4. 2,5-Diamino-6-(5'-triphosphoryl-3',4'-trihydroxy-2'-oxopentyl)-amino-4-oxopyrimidine <=> 7,8-Dihydroneopterin 3'-triphosphate. 7,8-Dihydroneopterin 3'-triphosphate + H2O <=> 2,5-Diamino-6-(5'-triphosphoryl-3',4'-trihydroxy-2'-oxopentyl)-amino-4-oxopyrimidine (R04639, EC 3.5.4.16). Catalysed by GTP cyclohydrolase IA: folE.
5. 7,8-Dihydroneopterin 3'-triphosphate <=> 6-Carboxy-5,6,7,8-tetrahydropterin. 7,8-Dihydroneopterin 3'-triphosphate + H2O <=> 6-Carboxy-5,6,7,8-tetrahydropterin + Acetaldehyde + Triphosphate (R09959, EC 4.1.2.50). Catalysed by 6-pyruvoyltetrahydropterin/6-carboxytetrahydropterin synthase: GH975_09325.
6. 6-Carboxy-5,6,7,8-tetrahydropterin <=> 7-Carboxy-7-carbaguanine. 6-Carboxy-5,6,7,8-tetrahydropterin <=> 7-Carboxy-7-carbaguanine + Ammonia (R10002, EC 4.3.99.3). Catalysed by 7-carboxy-7-deazaguanine synthase: queE (GH975_05185).
7. 7-Carboxy-7-carbaguanine <=> 7-Cyano-7-carbaguanine. 2 ATP + Ammonia + 7-Carboxy-7-carbaguanine <=> 2 AMP + 2 Diphosphate + 7-Cyano-7-carbaguanine (R09978, EC 6.3.4.20). Catalysed by 7-cyano-7-deazaguanine synthase: queC (GH975_05190).
8. 7-Cyano-7-carbaguanine <=> 7-Aminomethyl-7-carbaguanine. 7-Aminomethyl-7-carbaguanine + 2 NADP+ <=> 7-Cyano-7-carbaguanine + 2 NADPH + 2 H+ (R07605, EC 1.7.1.13). Catalysed by 7-cyano-7-deazaguanine reductase: GH975_07925.

[Shikimate pathway, phosphoenolpyruvate + erythrose-4P => chorismate (module M00022, complete in this genome)]
1. Phosphoenolpyruvate + D-Erythrose 4-phosphate <=> 2-Dehydro-3-deoxy-D-arabino-heptonate 7-phosphate. Phosphoenolpyruvate + D-Erythrose 4-phosphate + H2O <=> 2-Dehydro-3-deoxy-D-arabino-heptonate 7-phosphate + Orthophosphate (R01826, EC 2.5.1.54). Catalysed by 3-deoxy-7-phosphoheptulonate synthase: GH975_00875, GH975_07030.
2. 2-Dehydro-3-deoxy-D-arabino-heptonate 7-phosphate <=> 3-Dehydroquinate. 2-Dehydro-3-deoxy-D-arabino-heptonate 7-phosphate <=> 3-Dehydroquinate + Orthophosphate (R03083, EC 4.2.3.4). Catalysed by 3-dehydroquinate synthase: aroB (GH975_01620).
3. 3-Dehydroquinate <=> 3-Dehydroshikimate. 3-Dehydroquinate <=> 3-Dehydroshikimate + H2O (R03084, EC 4.2.1.10). Catalysed by 3-dehydroquinate dehydratase II: aroQ (GH975_10945).
4. 3-Dehydroshikimate <=> Shikimate. Shikimate + NADP+ <=> 3-Dehydroshikimate + NADPH + H+ (R02413, EC 1.1.1.25). Catalysed by shikimate dehydrogenase: aroE (GH975_00755).
5. Shikimate <=> Shikimate 3-phosphate. ATP + Shikimate <=> ADP + Shikimate 3-phosphate (R02412, EC 2.7.1.71). Catalysed by shikimate kinase: GH975_01615.
6. Shikimate 3-phosphate <=> 5-O-(1-Carboxyvinyl)-3-phosphoshikimate. Phosphoenolpyruvate + Shikimate 3-phosphate <=> Orthophosphate + 5-O-(1-Carboxyvinyl)-3-phosphoshikimate (R03460, EC 2.5.1.19). Catalysed by cyclohexadieny/prephenate dehydrogenase / 3-phosphoshikimate 1-carboxyvinyltransferase: GH975_05485.
7. 5-O-(1-Carboxyvinyl)-3-phosphoshikimate <=> Chorismate. 5-O-(1-Carboxyvinyl)-3-phosphoshikimate <=> Chorismate + Orthophosphate (R01714, EC 4.2.3.5). Catalysed by chorismate synthase: aroC (GH975_03745).

[Betaine degradation, bacteria, betaine => pyruvate (module M00975, complete in this genome)]
1. Betaine <=> N,N-Dimethylglycine. Betaine + NADH + H+ + Oxygen <=> N,N-Dimethylglycine + NAD+ + Formaldehyde + H2O (R13016, EC 1.14.13.251). Catalysed by glycine betaine monooxygenase A: GH975_07440; glycine betaine monooxygenase B: GH975_07465.
2. N,N-Dimethylglycine <=> Sarcosine. N,N-Dimethylglycine + 2 Oxidized ferredoxin + H2O <=> Sarcosine + Formaldehyde + 2 Reduced ferredoxin + 2 H+ (R13028, EC 1.5.7.3). Catalysed by N,N-dimethylglycine/sarcosine dehydrogenase: GH975_07540; N,N-dimethylglycine/sarcosine dehydrogenase ferredoxin subunit: GH975_07535; N,N-dimethylglycine/sarcosine catabolism electron transfer flavoprotein subunit alpha: GH975_07530; N,N-dimethylglycine/sarcosine catabolism electron transfer flavoprotein subunit beta: GH975_07525.
3. Sarcosine <=> Glycine. Sarcosine + H2O + Oxygen <=> Glycine + Formaldehyde + Hydrogen peroxide (R00610, EC 1.5.3.1). Catalysed by sarcosine oxidase, subunit alpha: GH975_07510; sarcosine oxidase, subunit beta: GH975_07520; sarcosine oxidase, subunit delta: GH975_07515; sarcosine oxidase, subunit gamma: GH975_07505. Alternatively: Sarcosine + Tetrahydrofolate + Oxygen <=> Glycine + 5,10-Methylenetetrahydrofolate + Hydrogen peroxide (R12967, EC 1.5.3.24). Catalysed by sarcosine oxidase, subunit alpha: GH975_07510; sarcosine oxidase, subunit beta: GH975_07520; sarcosine oxidase, subunit delta: GH975_07515; sarcosine oxidase, subunit gamma: GH975_07505. Alternatively: Sarcosine + 2 Oxidized ferredoxin + H2O <=> Glycine + Formaldehyde + 2 Reduced ferredoxin + 2 H+ (R13029, EC 1.5.7.3). Catalysed by N,N-dimethylglycine/sarcosine dehydrogenase: GH975_07540; N,N-dimethylglycine/sarcosine dehydrogenase ferredoxin subunit: GH975_07535; N,N-dimethylglycine/sarcosine catabolism electron transfer flavoprotein subunit alpha: GH975_07530; N,N-dimethylglycine/sarcosine catabolism electron transfer flavoprotein subunit beta: GH975_07525.
4. Glycine <=> L-Serine. 5,10-Methylenetetrahydrofolate + Glycine + H2O <=> Tetrahydrofolate + L-Serine (R00945, EC 2.1.2.1). Catalysed by glycine hydroxymethyltransferase: GH975_09135.
5. L-Serine <=> Pyruvate. L-Serine <=> Pyruvate + Ammonia (R00220, EC 4.3.1.17, 4.3.1.19). Catalysed by L-serine dehydratase: GH975_07495; threonine dehydratase: ilvA (GH975_01440).

[UDP-MurNAc biosynthesis, Fru-6P => UDP-MurNAc (module M00995, complete in this genome)]
1. D-Fructose 6-phosphate <=> D-Glucosamine 6-phosphate. L-Glutamine + D-Fructose 6-phosphate <=> L-Glutamate + D-Glucosamine 6-phosphate (R00768, EC 2.6.1.16). Catalysed by glutamine---fructose-6-phosphate transaminase (isomerizing): glmS (GH975_00560).
2. D-Glucosamine 6-phosphate <=> alpha-D-Glucosamine 1-phosphate. alpha-D-Glucosamine 1-phosphate <=> D-Glucosamine 6-phosphate (R02060, EC 5.4.2.10). Catalysed by phosphoglucosamine mutase: glmM (GH975_02320).
3. alpha-D-Glucosamine 1-phosphate <=> N-Acetyl-alpha-D-glucosamine 1-phosphate. Acetyl-CoA + alpha-D-Glucosamine 1-phosphate <=> CoA + N-Acetyl-alpha-D-glucosamine 1-phosphate (R05332, EC 2.3.1.157). Catalysed by bifunctional UDP-N-acetylglucosamine pyrophosphorylase / glucosamine-1-phosphate N-acetyltransferase: glmU (GH975_00565).
4. N-Acetyl-alpha-D-glucosamine 1-phosphate <=> UDP-N-acetyl-alpha-D-glucosamine. UTP + N-Acetyl-alpha-D-glucosamine 1-phosphate <=> Diphosphate + UDP-N-acetyl-alpha-D-glucosamine (R00416, EC 2.7.7.23). Catalysed by bifunctional UDP-N-acetylglucosamine pyrophosphorylase / glucosamine-1-phosphate N-acetyltransferase: glmU.
5. UDP-N-acetyl-alpha-D-glucosamine <=> UDP-N-acetyl-3-(1-carboxyvinyl)-D-glucosamine. Phosphoenolpyruvate + UDP-N-acetyl-alpha-D-glucosamine <=> UDP-N-acetyl-3-(1-carboxyvinyl)-D-glucosamine + Orthophosphate (R00660, EC 2.5.1.7). Catalysed by UDP-N-acetylglucosamine 1-carboxyvinyltransferase: murA (GH975_10485).
6. UDP-N-acetyl-3-(1-carboxyvinyl)-D-glucosamine <=> UDP-N-acetylmuramate. UDP-N-acetylmuramate + NAD+ <=> UDP-N-acetyl-3-(1-carboxyvinyl)-D-glucosamine + NADH + H+ (R03191, EC 1.3.1.98). Catalysed by UDP-N-acetylmuramate dehydrogenase: murB (GH975_04285). Alternatively: UDP-N-acetylmuramate + NADP+ <=> UDP-N-acetyl-3-(1-carboxyvinyl)-D-glucosamine + NADPH + H+ (R03192, EC 1.3.1.98). Catalysed by UDP-N-acetylmuramate dehydrogenase: murB.

[Tryptophan biosynthesis, chorismate => tryptophan (module M00023, complete in this genome)]
1. Chorismate <=> Anthranilate. Chorismate + Ammonia <=> Anthranilate + Pyruvate + H2O (R00985, EC 4.1.3.27). Catalysed by anthranilate synthase component I: GH975_11220; anthranilate synthase component II: GH975_11210. Alternatively: Chorismate + L-Glutamine <=> Anthranilate + Pyruvate + L-Glutamate (R00986, EC 4.1.3.27). Catalysed by anthranilate synthase component I: GH975_11220; anthranilate synthase component II: GH975_11210.
2. Anthranilate <=> N-(5-Phospho-D-ribosyl)anthranilate. N-(5-Phospho-D-ribosyl)anthranilate + Diphosphate <=> Anthranilate + 5-Phospho-alpha-D-ribose 1-diphosphate (R01073, EC 2.4.2.18). Catalysed by anthranilate phosphoribosyltransferase: trpD (GH975_11205).
3. N-(5-Phospho-D-ribosyl)anthranilate <=> 1-(2-Carboxyphenylamino)-1-deoxy-D-ribulose 5-phosphate (R03509, EC 5.3.1.24). Catalysed by phosphoribosylanthranilate isomerase: GH975_03795.
4. 1-(2-Carboxyphenylamino)-1-deoxy-D-ribulose 5-phosphate <=> Indoleglycerol phosphate. 1-(2-Carboxyphenylamino)-1-deoxy-D-ribulose 5-phosphate <=> Indoleglycerol phosphate + CO2 + H2O (R03508, EC 4.1.1.48). Catalysed by indole-3-glycerol phosphate synthase: trpC (GH975_11200).
5. Indoleglycerol phosphate <=> L-Tryptophan. L-Serine + Indoleglycerol phosphate <=> L-Tryptophan + D-Glyceraldehyde 3-phosphate + H2O (R02722, EC 4.2.1.20). Catalysed by tryptophan synthase alpha chain: GH975_03805; tryptophan synthase beta chain: trpB (GH975_03800).

[Glyoxylate cycle (module M00012, complete in this genome)]
1. Acetyl-CoA + Oxaloacetate <=> Citrate. Reaction R00351 (gltA), as in step 1 of module M00009.
2. Citrate <=> cis-Aconitate. Reaction R01325 (GH975_05720), as in step 2 of module M00009.
3. cis-Aconitate <=> Isocitrate. Reaction R01900 (GH975_05720), as in step 2 of module M00009.
4. Isocitrate <=> Glyoxylate. Isocitrate <=> Succinate + Glyoxylate (R00479, EC 4.1.3.1). Catalysed by isocitrate/methylisocitrate lyase: aceA (GH975_09090).
5. Acetyl-CoA + Glyoxylate <=> (S)-Malate. (S)-Malate + CoA <=> Acetyl-CoA + H2O + Glyoxylate (R00472, EC 2.3.3.9). Catalysed by malate synthase: GH975_09150.
6. (S)-Malate <=> Oxaloacetate. Reaction R00342 (GH975_09120), as in step 10 of module M00009.

[Threonine biosynthesis, aspartate => homoserine => threonine (module M00018, complete in this genome)]
1. L-Aspartate <=> 4-Phospho-L-aspartate. Reaction R00480 (GH975_08875), as in step 1 of module M00016.
2. 4-Phospho-L-aspartate <=> L-Aspartate 4-semialdehyde. Reaction R02291 (asd), as in step 2 of module M00016.
3. L-Aspartate 4-semialdehyde <=> L-Homoserine. L-Homoserine + NAD+ <=> L-Aspartate 4-semialdehyde + NADH + H+ (R01773, EC 1.1.1.3). Catalysed by homoserine dehydrogenase: GH975_09460. Alternatively: L-Homoserine + NADP+ <=> L-Aspartate 4-semialdehyde + NADPH + H+ (R01775, EC 1.1.1.3). Catalysed by homoserine dehydrogenase: GH975_09460.
4. L-Homoserine <=> O-Phospho-L-homoserine. ATP + L-Homoserine <=> ADP + O-Phospho-L-homoserine (R01771, EC 2.7.1.39). Catalysed by homoserine kinase type II: GH975_00850.
5. O-Phospho-L-homoserine <=> L-Threonine. O-Phospho-L-homoserine + H2O <=> L-Threonine + Orthophosphate (R01466, EC 4.2.3.1). Catalysed by threonine synthase: GH975_09455.

[Pyrimidine deoxyribonucleotide biosynthesis, UDP => dTTP (module M00938, complete in this genome)]
1. UDP <=> dUDP. Reaction R02018 (GH975_03555, GH975_03550), as in step 7 of module M00053.
2. dUDP <=> dUTP. Reaction R02331 (GH975_03690), as in step 8 of module M00053.
3. dUTP <=> dUMP. dUTP + H2O <=> dUMP + Diphosphate (R02100, EC 3.6.1.23). Catalysed by dUTP diphosphatase: GH975_01005.
4. dUMP <=> dTMP. dUMP + 5,10-Methylenetetrahydrofolate <=> Dihydrofolate + dTMP (R02101, EC 2.1.1.45). Catalysed by thymidylate synthase: thyA (GH975_00455).
5. dTMP <=> dTDP. ATP + dTMP <=> ADP + dTDP (R02094, EC 2.7.4.9). Catalysed by dTMP kinase: GH975_04345.
6. dTDP <=> dTTP. ATP + dTDP <=> ADP + dTTP (R02093, EC 2.7.4.6). Catalysed by nucleoside-diphosphate kinase: GH975_03690.

[Adenine ribonucleotide degradation, AMP => Urate (module M00958, complete in this genome)]
1. AMP <=> IMP. Reaction R00181. No gene is listed for this step.
2. IMP <=> Inosine. IMP + H2O <=> Inosine + Orthophosphate (R01126, EC 3.1.3.5, 3.1.3.-). Catalysed by 5'/3'-nucleotidase: surE (GH975_05070); GMP/IMP 5'-nucleotidase: GH975_00090.
3. From the substrate of step 1: AMP <=> Adenosine. AMP + H2O <=> Adenosine + Orthophosphate (R00183, EC 3.1.3.5). Catalysed by 5'/3'-nucleotidase: surE.
4. Adenosine <=> Inosine. Adenosine + H2O <=> Inosine + Ammonia (R01560, EC 3.5.4.4). Catalysed by purine-nucleoside/S-methyl-5'-thioadenosine phosphorylase / adenosine deaminase: pgeF (GH975_10055).
5. Inosine <=> Hypoxanthine. Inosine + Orthophosphate <=> Hypoxanthine + alpha-D-Ribose 1-phosphate (R01863, EC 2.4.2.1). Catalysed by purine-nucleoside/S-methyl-5'-thioadenosine phosphorylase / adenosine deaminase: pgeF; purine/pyrimidine-nucleoside phosphorylase: GH975_02495.
6. Hypoxanthine <=> Xanthine. Hypoxanthine + NAD+ + H2O <=> Xanthine + NADH + H+ (R01768, EC 1.17.1.4). Catalysed by xanthine dehydrogenase small subunit: xdhA (GH975_11420); xanthine dehydrogenase large subunit: xdhB (GH975_11415).
7. Xanthine <=> Urate. Xanthine + NAD+ + H2O <=> Urate + NADH + H+ (R02103, EC 1.17.1.4). Catalysed by xanthine dehydrogenase small subunit: xdhA; xanthine dehydrogenase large subunit: xdhB.

[Guanine ribonucleotide biosynthesis, IMP => GDP,GTP (module M00050, complete in this genome)]
1. IMP <=> Xanthosine 5'-phosphate. IMP + NAD+ + H2O <=> Xanthosine 5'-phosphate + NADH + H+ (R01130, EC 1.1.1.205). Catalysed by IMP dehydrogenase: guaB (GH975_03940).
2. Xanthosine 5'-phosphate <=> GMP. ATP + Xanthosine 5'-phosphate + Ammonia <=> AMP + Diphosphate + GMP (R01230, EC 6.3.5.2). Catalysed by GMP synthase (glutamine-hydrolysing): guaA (GH975_03945). Alternatively: ATP + Xanthosine 5'-phosphate + L-Glutamine + H2O <=> AMP + Diphosphate + GMP + L-Glutamate (R01231, EC 6.3.5.2). Catalysed by GMP synthase (glutamine-hydrolysing): guaA.
3. GMP <=> GDP. ATP + GMP <=> ADP + GDP (R00332, EC 2.7.4.8). Catalysed by guanylate kinase: GH975_00965.
4. GDP <=> GTP. ATP + GDP <=> ADP + GTP (R00330, EC 2.7.4.6). Catalysed by nucleoside-diphosphate kinase: GH975_03690.

[Pyrimidine ribonucleotide biosynthesis, UMP => UDP/UTP,CDP/CTP (module M00052, complete in this genome)]
1. UMP <=> UDP. ATP + UMP <=> ADP + UDP (R00158, EC 2.7.4.22). Catalysed by uridylate kinase: pyrH (GH975_04955).
2. UDP <=> UTP. ATP + UDP <=> ADP + UTP (R00156, EC 2.7.4.6). Catalysed by nucleoside-diphosphate kinase: GH975_03690.
3. UTP <=> CTP. ATP + UTP + Ammonia <=> ADP + Orthophosphate + CTP (R00571, EC 6.3.4.2). Catalysed by CTP synthase: GH975_05035. Alternatively: ATP + UTP + L-Glutamine + H2O <=> ADP + Orthophosphate + CTP + L-Glutamate (R00573, EC 6.3.4.2). Catalysed by CTP synthase: GH975_05035.
4. CTP <=> CDP. ATP + CDP <=> ADP + CTP (R00570, EC 2.7.4.6). Catalysed by nucleoside-diphosphate kinase: GH975_03690.

[NAD biosynthesis, aspartate => quinolinate => NAD (module M00115, complete in this genome)]
1. L-Aspartate <=> Iminoaspartate. L-Aspartate + Oxygen <=> Iminoaspartate + Hydrogen peroxide (R00481, EC 1.4.3.16). Catalysed by L-aspartate oxidase: nadB (GH975_09225).
2. Iminoaspartate <=> Quinolinate. Quinolinate + 2 H2O + Orthophosphate <=> Iminoaspartate + Glycerone phosphate (R04292, EC 2.5.1.72). Catalysed by quinolinate synthase: nadA (GH975_05205).
3. Quinolinate <=> Nicotinate D-ribonucleotide. Nicotinate D-ribonucleotide + Diphosphate + CO2 <=> Quinolinate + 5-Phospho-alpha-D-ribose 1-diphosphate (R03348, EC 2.4.2.19). Catalysed by nicotinate-nucleotide pyrophosphorylase (carboxylating): nadC (GH975_10210).
4. Nicotinate D-ribonucleotide <=> Deamino-NAD+. ATP + Nicotinate D-ribonucleotide <=> Diphosphate + Deamino-NAD+ (R03005, EC 2.7.7.18). Catalysed by nicotinate-nucleotide adenylyltransferase: nadD (GH975_10900).
5. Deamino-NAD+ <=> NAD+. ATP + Deamino-NAD+ + L-Glutamine + H2O <=> AMP + Diphosphate + NAD+ + L-Glutamate (R00257, EC 6.3.5.1). Catalysed by NAD+ synthase (glutamine-hydrolysing): GH975_10070.

[Pentose phosphate pathway, non-oxidative phase, fructose-6P => ribose-5P (module M00007, complete in this genome)]
1. D-Fructose 6-phosphate + D-Glyceraldehyde 3-phosphate <=> D-Erythrose 4-phosphate + D-Xylulose 5-phosphate (R01067, EC 2.2.1.1). Catalysed by transketolase: tkt (GH975_01405), GH975_02605, GH975_02615, GH975_02620.
2. D-Erythrose 4-phosphate + D-Fructose 6-phosphate <=> Sedoheptulose 7-phosphate + D-Glyceraldehyde 3-phosphate. Sedoheptulose 7-phosphate + D-Glyceraldehyde 3-phosphate <=> D-Erythrose 4-phosphate + D-Fructose 6-phosphate (R08575, EC 2.2.1.2). Catalysed by transaldolase: tal (GH975_08190).
3. Sedoheptulose 7-phosphate + D-Glyceraldehyde 3-phosphate <=> D-Ribose 5-phosphate + D-Xylulose 5-phosphate (R01641, EC 2.2.1.1). Catalysed by transketolase: tkt, GH975_02605, GH975_02615, GH975_02620.
4. D-Xylulose 5-phosphate <=> D-Ribulose 5-phosphate. D-Ribulose 5-phosphate <=> D-Xylulose 5-phosphate (R01529, EC 5.1.3.1). Catalysed by ribulose-phosphate 3-epimerase: GH975_11230.
5. D-Ribulose 5-phosphate <=> D-Ribose 5-phosphate. D-Ribose 5-phosphate <=> D-Ribulose 5-phosphate (R01056, EC 5.3.1.6). Catalysed by ribose 5-phosphate isomerase A: rpiA (GH975_01435).

[Coenzyme A biosynthesis, pantothenate => CoA (module M00120, complete in this genome)]
1. Pantothenate <=> D-4'-Phosphopantothenate. ATP + Pantothenate <=> ADP + D-4'-Phosphopantothenate (R03018, EC 2.7.1.33). Catalysed by type III pantothenate kinase: GH975_09965.
2. D-4'-Phosphopantothenate <=> (R)-4'-Phosphopantothenoyl-L-cysteine. CTP + D-4'-Phosphopantothenate + L-Cysteine <=> CMP + Diphosphate + (R)-4'-Phosphopantothenoyl-L-cysteine (R04231, EC 6.3.2.5). Catalysed by phosphopantothenoylcysteine decarboxylase / phosphopantothenate---cysteine ligase: coaBC (GH975_01010).
3. (R)-4'-Phosphopantothenoyl-L-cysteine <=> Pantetheine 4'-phosphate. (R)-4'-Phosphopantothenoyl-L-cysteine <=> Pantetheine 4'-phosphate + CO2 (R03269, EC 4.1.1.36). Catalysed by phosphopantothenoylcysteine decarboxylase / phosphopantothenate---cysteine ligase: coaBC.
4. Pantetheine 4'-phosphate <=> Dephospho-CoA. ATP + Pantetheine 4'-phosphate <=> Diphosphate + Dephospho-CoA (R03035, EC 2.7.7.3). Catalysed by pantetheine-phosphate adenylyltransferase: coaD (GH975_01035).
5. Dephospho-CoA <=> CoA. ATP + Dephospho-CoA <=> ADP + CoA (R00130, EC 2.7.1.24). Catalysed by dephospho-CoA kinase: GH975_10270.

[Biotin biosynthesis, pimeloyl-ACP/CoA => biotin (module M00123, complete in this genome)]
1. Pimeloyl-[acyl-carrier protein] <=> 8-Amino-7-oxononanoate. Pimeloyl-[acyl-carrier protein] + L-Alanine <=> 8-Amino-7-oxononanoate + Acyl-carrier protein + CO2 (R10124, EC 2.3.1.47). Catalysed by 8-amino-7-oxononanoate synthase: GH975_02205.
2. New starting compound: Pimeloyl-CoA <=> 8-Amino-7-oxononanoate. Pimeloyl-CoA + L-Alanine <=> 8-Amino-7-oxononanoate + CoA + CO2 (R03210, EC 2.3.1.47). Catalysed by 8-amino-7-oxononanoate synthase: GH975_02205.
3. 8-Amino-7-oxononanoate <=> 7,8-Diaminononanoate. S-Adenosyl-L-methionine + 8-Amino-7-oxononanoate <=> S-Adenosyl-4-methylthio-2-oxobutanoate + 7,8-Diaminononanoate (R03231, EC 2.6.1.62). Catalysed by adenosylmethionine---8-amino-7-oxononanoate aminotransferase: GH975_09080.
4. 7,8-Diaminononanoate <=> Dethiobiotin. ATP + 7,8-Diaminononanoate + CO2 <=> ADP + Orthophosphate + Dethiobiotin (R03182, EC 6.3.3.3). Catalysed by dethiobiotin synthetase: bioD (GH975_02220).
5. Dethiobiotin <=> Biotin. Dethiobiotin + Sulfur donor + 2 S-Adenosyl-L-methionine + 2 e- + 2 H+ <=> Biotin + 2 L-Methionine + 2 5'-Deoxyadenosine (R01078, EC 2.8.1.6). Catalysed by biotin synthase: bioB (GH975_02200).

[Molybdenum cofactor biosynthesis, GTP => molybdenum cofactor (module M00880, complete in this genome)]
1. GTP <=> (8S)-3',8-Cyclo-7,8-dihydroguanosine 5'-triphosphate. GTP + S-Adenosyl-L-methionine + Reduced acceptor <=> (8S)-3',8-Cyclo-7,8-dihydroguanosine 5'-triphosphate + 5'-Deoxyadenosine + L-Methionine + Acceptor (R09394, EC 4.1.99.22). Catalysed by GTP 3',8-cyclase: GH975_04385.
2. (8S)-3',8-Cyclo-7,8-dihydroguanosine 5'-triphosphate <=> Precursor Z. (8S)-3',8-Cyclo-7,8-dihydroguanosine 5'-triphosphate + H2O <=> Precursor Z + Diphosphate (R11372, EC 4.6.1.17). Catalysed by cyclic pyranopterin monophosphate synthase: moaC (GH975_02575).
3. Precursor Z <=> Molybdopterin. Precursor Z + 2 Thiocarboxy-[sulfur-carrier protein] <=> Molybdopterin + 2 Sulfur-carrier protein (R09395, EC 2.8.1.12). Catalysed by molybdopterin synthase catalytic subunit: GH975_02585.
4. Molybdopterin <=> Adenylated molybdopterin. ATP + Molybdopterin <=> Diphosphate + Adenylated molybdopterin (R09726, EC 2.7.7.75). Catalysed by molybdopterin adenylyltransferase: moaB (GH975_02590).
5. Adenylated molybdopterin <=> Molybdoenzyme molybdenum cofactor. Adenylated molybdopterin + Molybdate <=> Molybdoenzyme molybdenum cofactor + AMP + H2O (R09735, EC 2.10.1.1). Catalysed by molybdopterin molybdotransferase: GH975_01290, GH975_02595.

[Adenine ribonucleotide biosynthesis, IMP => ADP,ATP (module M00049, complete in this genome)]
1. IMP <=> N6-(1,2-Dicarboxyethyl)-AMP. GTP + IMP + L-Aspartate <=> GDP + Orthophosphate + N6-(1,2-Dicarboxyethyl)-AMP (R01135, EC 6.3.4.4). Catalysed by adenylosuccinate synthase: GH975_01875.
2. N6-(1,2-Dicarboxyethyl)-AMP <=> AMP. N6-(1,2-Dicarboxyethyl)-AMP <=> Fumarate + AMP (R01083, EC 4.3.2.2). Catalysed by adenylosuccinate lyase: purB.
3. AMP <=> ADP. ATP + AMP <=> 2 ADP (R00127, EC 2.7.4.3). Catalysed by adenylate kinase: GH975_07105.
4. ADP <=> ATP. ATP + NDP <=> ADP + Nucleoside triphosphate (R00331, EC 2.7.4.6). Catalysed by nucleoside-diphosphate kinase: GH975_03690.

[CMP-KDO biosynthesis, ribulose-5P => CMP-KDO (module M00063, complete in this genome)]
1. D-Ribulose 5-phosphate <=> D-Arabinose 5-phosphate. D-Arabinose 5-phosphate <=> D-Ribulose 5-phosphate (R01530, EC 5.3.1.13). Catalysed by arabinose-5-phosphate isomerase: GH975_10520.
2. D-Arabinose 5-phosphate <=> 3-Deoxy-D-manno-octulosonate 8-phosphate. 3-Deoxy-D-manno-octulosonate 8-phosphate + Orthophosphate <=> Phosphoenolpyruvate + D-Arabinose 5-phosphate + H2O (R03254, EC 2.5.1.55). Catalysed by 2-dehydro-3-deoxyphosphooctonate aldolase (KDO 8-P synthase): kdsA (GH975_05040).
3. 3-Deoxy-D-manno-octulosonate 8-phosphate <=> 3-Deoxy-D-manno-octulosonate. 3-Deoxy-D-manno-octulosonate 8-phosphate + H2O <=> 3-Deoxy-D-manno-octulosonate + Orthophosphate (R03350, EC 3.1.3.45). Catalysed by 3-deoxy-D-manno-octulosonate 8-phosphate phosphatase (KDO 8-P phosphatase): GH975_10525.
4. 3-Deoxy-D-manno-octulosonate <=> CMP-3-deoxy-D-manno-octulosonate. CTP + 3-Deoxy-D-manno-octulosonate <=> Diphosphate + CMP-3-deoxy-D-manno-octulosonate (R03351, EC 2.7.7.38). Catalysed by 3-deoxy-manno-octulosonate cytidylyltransferase (CMP-KDO synthetase): kdsB (GH975_04275).

[Entner-Doudoroff pathway, glucose-6P => glyceraldehyde-3P + pyruvate (module M00008, complete in this genome)]
1. beta-D-Glucose 6-phosphate <=> D-Glucono-1,5-lactone 6-phosphate. beta-D-Glucose 6-phosphate + NADP+ <=> D-Glucono-1,5-lactone 6-phosphate + NADPH + H+ (R02736, EC 1.1.1.363, 1.1.1.49). Catalysed by glucose-6-phosphate 1-dehydrogenase: zwf (GH975_00085).
2. D-Glucono-1,5-lactone 6-phosphate <=> 6-Phospho-D-gluconate. D-Glucono-1,5-lactone 6-phosphate + H2O <=> 6-Phospho-D-gluconate (R02035, EC 3.1.1.31). Catalysed by 6-phosphogluconolactonase: pgl (GH975_00080).
3. 6-Phospho-D-gluconate <=> 2-Dehydro-3-deoxy-6-phospho-D-gluconate. 6-Phospho-D-gluconate <=> 2-Dehydro-3-deoxy-6-phospho-D-gluconate + H2O (R02036, EC 4.2.1.12). Catalysed by phosphogluconate dehydratase: GH975_04050.
4. 2-Dehydro-3-deoxy-6-phospho-D-gluconate <=> D-Glyceraldehyde 3-phosphate + Pyruvate (R05605, EC 4.1.2.14). Catalysed by 2-dehydro-3-deoxyphosphogluconate aldolase / (4S)-4-hydroxy-2-oxoglutarate aldolase: eda (GH975_04085).

[Galactose degradation, Leloir pathway, galactose => alpha-D-glucose-1P (module M00632, complete in this genome)]
1. D-Galactose <=> alpha-D-Galactose (R10619, EC 5.1.3.3). Catalysed by aldose 1-epimerase: GH975_03535.
